Phenylalanine, tyrosine and tryptophan biosynthesis in Massilia putida
Subsystem of KBase model GCF_001941825.1, a genome-scale metabolic model of Massilia putida. It holds 20 reactions and 23 genes.
The model file names no subsystems; reactions are grouped by the subsystem or pathway that their identifiers have in BiGG, VMH, KEGG or MetaCyc, so a group may be only a fragment of its pathway.

1. Shikimate:NADP+ 3-oxidoreductase, EC 1.1.1.25, 1.1.1.282
   NADP + Shikimate <-> NADPH + H+ + 3-Dehydroshikimate  (cytosol)
   Genes: (BVG12_RS16120 and BVG12_RS00450 and BVG12_RS31875) or BVG12_RS00460
   KEGG R02413

2. L-arogenate:2-oxoglutarate aminotransferase, EC 2.6.1.57, 2.6.1.78
   Oxaloacetate + Pretyrosine <-> L-Aspartate + Prephenate  (cytosol)
   Genes: BVG12_RS27885
   KEGG R01731

3. Prephenate:NAD+ oxidoreductase(decarboxylating), EC 1.3.1.12
   NAD + Prephenate -> NADH + CO2 + p-hydroxyphenylpyruvate  (cytosol)
   Genes: BVG12_RS27890
   KEGG R01728

4. Prephenate:NADP+ oxidoreductase(decarboxylating), EC 1.3.1.13
   NADP + Prephenate -> NADPH + CO2 + p-hydroxyphenylpyruvate  (cytosol)
   Genes: BVG12_RS27890
   KEGG R01730

5. prephenate hydro-lyase (decarboxylating; phenylpyruvate-forming), EC 4.2.1.51, 4.2.1.91
   H+ + Prephenate -> H2O + CO2 + Phenylpyruvate  (cytosol)
   Genes: BVG12_RS27880
   KEGG R01373

6. Phosphoenolpyruvate:D-erythrose-4-phosphate C-(1-carboxyvinyl)transferase (phosphate hydrolysing, 2-carboxy-2-oxoethyl-forming), EC 2.5.1.54, 4.1.2.15
   H2O + Phosphoenolpyruvate + D-Erythrose4-phosphate -> Phosphate + DAHP  (cytosol)
   Genes: BVG12_RS25880 and BVG12_RS15670
   KEGG R01826

7. 2-Dehydro-3-deoxy-D-arabino-heptonate 7-phosphate phosphate-lyase (cyclyzing), EC 4.2.3.4
   DAHP -> Phosphate + 5-Dehydroquinate  (cytosol)
   Genes: BVG12_RS22070
   KEGG R03083

8. 3-Dehydroquinate hydro-lyase, EC 4.2.1.10
   5-Dehydroquinate -> H2O + 3-Dehydroshikimate  (cytosol)
   Genes: BVG12_RS16160 and BVG12_RS00455 and BVG12_RS31885
   KEGG R03084

9. Quinate:pyrroloquinoline-quinone 3-oxidoreductase, EC 1.1.5.8, 1.1.99.25
   Pyrroloquinoline-quinone + Quinate -> 5-Dehydroquinate + PQQH2  (cytosol)
   Genes: BVG12_RS02390
   KEGG R01873

10. ATP:shikimate 3-phosphotransferase, EC 2.7.1.71
   ATP + Shikimate -> ADP + H+ + 3-phosphoshikimate  (cytosol)
   KEGG R02412

11. Phosphoenolpyruvate:3-phosphoshikimate 5-O-(1-carboxyvinyl)-transferase, EC 2.5.1.19
   Phosphoenolpyruvate + 3-phosphoshikimate <-> Phosphate + 5-O--1-Carboxyvinyl-3-phosphoshikimate  (cytosol)
   Genes: BVG12_RS27895
   KEGG R03460

12. 5-O-(1-Carboxyvinyl)-3-phosphoshikimate phosphate-lyase (chorismate-forming), EC 4.2.3.5
   5-O--1-Carboxyvinyl-3-phosphoshikimate -> Phosphate + Chorismate  (cytosol)
   Genes: BVG12_RS02880
   KEGG R01714

13. Chorismate pyruvate-lyase (amino-accepting), EC 4.1.3.27
   L-Glutamine + Chorismate -> Pyruvate + L-Glutamate + H+ + Anthranilate  (cytosol)
   Genes: BVG12_RS23305 and BVG12_RS23310
   KEGG R00986

14. N-(5-Phospho-D-ribosyl)anthranilate:pyrophosphate phosphoribosyl-transferase, EC 2.4.2.18
   Anthranilate + PRPP -> PPi + H+ + N-5-phosphoribosyl-anthranilate  (cytosol)
   Genes: BVG12_RS23300
   KEGG R01073

15. N-(5-Phospho-beta-D-ribosyl)anthranilate ketol-isomerase, EC 5.3.1.24
   N-5-phosphoribosyl-anthranilate <-> 1-(2-carboxyphenylamino)-1-deoxyribulose 5-phosphate  (cytosol)
   Genes: BVG12_RS12670
   KEGG R03509

16. 1-(2-Carboxyphenylamino)-1-deoxy-D-ribulose-5-phosphate carboxy-lyase(cyclizing), EC 4.1.1.48
   H+ + 1-(2-carboxyphenylamino)-1-deoxyribulose 5-phosphate -> H2O + CO2 + Indoleglycerol phosphate  (cytosol)
   Genes: BVG12_RS23290
   KEGG R03508

17. (1S,2R)-1-C-(indol-3-yl)glycerol 3-phosphate D-glyceraldehyde-3-phosphate-lyase, EC 4.1.2.8, 4.2.1.20
   Indoleglycerol phosphate <-> Glyceraldehyde3-phosphate + indol  (cytosol)
   Genes: BVG12_RS12660 and BVG12_RS12665
   KEGG R02340

18. L-serine hydro-lyase (adding indole; L-tryptophan-forming), EC 4.2.1.122, 4.2.1.20
   L-Serine + indol -> H2O + L-Tryptophan  (cytosol)
   Genes: BVG12_RS12660 and BVG12_RS12665
   KEGG R00674

19. chorismate pyruvate-lyase (amino-accepting; anthranilate-forming), EC 4.1.3.27
   NH3 + Chorismate -> H2O + Pyruvate + H+ + Anthranilate  (cytosol)
   Genes: BVG12_RS23305 and BVG12_RS23310
   KEGG R00985

20. Chorismate pyruvatemutase, EC 5.4.99.5
   Chorismate -> Prephenate  (cytosol)
   KEGG R01715